Tetracycline biosynthesis in Streptomyces violaceusniger Tu 4113
Subsystem of Path2Models BMID000000140277, a genome-scale metabolic model of Streptomyces violaceusniger Tu 4113. It holds 1 reaction and 3 genes.
The model assigns no subsystems; reactions are grouped by the KEGG pathway of their KEGG reaction, so a group may be only a fragment of its pathway. Arrows are two-way because the pipeline did not curate directions.

1. Acetyl-CoA:carbon-dioxide ligase (ADP-forming), EC 6.4.1.2
   H(+) + malonyl-CoA(5-) + ADP + phosphate <-> acetyl-CoA(4-) + ATP + bicarbonate  (intracellular)
   Genes: Strvi_6805 or Strvi_8095 or Strvi_8532